N-glycan biosynthesis in Saccharomyces cerevisiae S288C
Subsystem of Model Exported from COBRA Toolbox (hongzhonglu/yeast_GEM_multi_omics_analysis), a genome-scale metabolic model of Saccharomyces cerevisiae S288C. It holds 10 reactions and 20 genes.

1. alpha 1,2-mannosyltransferase
   beta-D-mannosyldiacetylchitobiosyldiphosphodolichol + GDP-alpha-D-mannose + H+ -> alpha-D-mannosyl-beta-D-mannosyldiacetylchitobiosyldiphosphodolichol + GDP  (cytoplasm)
   Genes: KTR4 [YBR199W] or KTR3 [YBR205W] or KRE2 [YDR483W] or YUR1 [YJL139C] or KTR2 [YKR061W] or KTR5 [YNL029C] or KTR1 [YOR099W] or KTR6 [YPL053C]
   Note: model.S(604,171) curated (PR #222)

2. dolichyl-phosphate D-mannosyltransferase
   dolichyl phosphate + GDP-alpha-D-mannose -> dolichyl D-mannosyl phosphate + GDP + H+  (cytoplasm)
   Genes: DPM1 [YPR183W]
   Note: model.S(601,318) curated (PR #222)

3. dolichyl-phosphate-mannose--protein mannosyltransferase
   dolichyl D-mannosyl phosphate -> dolichyl phosphate + mannan  (cytoplasm)
   Genes: (PMT2 [YAL023C] and PMT1 [YDL095W]) or PMT5 [YDL093W] or PMT4 [YJR143C] or PMT3 [YOR321W]
   Note: model.S(602,319) curated (PR #222)

4. dolichyl beta-D-glucosyl phosphate:D-Glc-alpha-(1->3)-D-Glc-alpha-(1->3)-D-Man-alpha-(1->2)-D-Man-alpha-(1->2)-D-Man-alpha-(1->3)-[D-Man-alpha-(1->2)-D-Man-alpha-(1->3)-[D-Man-alpha-(1->2)-D-Man-alpha-(1->6)]-D-Man-alpha-(1->6)]-D-Man-beta-(1->4)-D-GlcNAc-beta-(1->4)-D-GlcNAc-diphosphodolichol alpha-1,2-glucosyltransferase
   H+ + Dolichyl beta-D-glucosyl phosphate + G10599 <-> dolichyl phosphate + G00008  (cytoplasm)
   Genes: DIE2 [YGR227W]
   Note: added after new annotation (PR #142) | model.S(602,3618) curated (PR #222)

5. dolichyl beta-D-glucosyl phosphate:D-Glc-alpha-(1->3)-D-Man-alpha-(1->2)-D-Man-alpha-(1->2)-D-Man-alpha-(1->3)-[D-Man-alpha-(1->2)-D-Man-alpha-(1->3)-[D-Man-alpha-(1->2)-D-Man-alpha-(1->6)]-D-Man-alpha-(1->6)]-D-Man-beta-(1->4)-D-GlcNAc-beta-(1->4)-D-GlcNAc-diphosphodolichol alpha-1,3-glucosyltransferase
   H+ + Dolichyl beta-D-glucosyl phosphate + G10598 <-> dolichyl phosphate + G10599  (cytoplasm)
   Genes: ALG8 [YOR067C]
   Note: added after new annotation (PR #142) | model.S(602,3682) curated (PR #222)

6. UDPglucose:dolichyl-phosphate beta-D-glucosyltransferase
   dolichyl phosphate + UDP-D-glucose <-> 2 H+ + UDP + Dolichyl beta-D-glucosyl phosphate  (cytoplasm)
   Genes: ALG5 [YPL227C]
   Note: added after new annotation (PR #142) | MetaNetX ID curated (PR #220) | model.S(602,3689) curated (PR #222)

7. Endoplasmic reticulum mannosyl-oligosaccharide 1,2-alpha-mannosidase (EC 3.2.1.113) (ER alpha-1,2-mannosidase) (Man(9)-alpha-mannosidase)
   4 H2O + G00011 <-> G00012 + 4 D-mannose  (cytoplasm)
   Genes: MNS1 [YJR131W] or MNL2 [YLR057W]
   Note: added after new annotation (PR #142)

8. alpha 1,2-mannosyloligosaccharide alpha-D-mannohydrolase
   H2O + G00011 <-> G10694 + D-mannose  (cytoplasm)
   Genes: MNS1 [YJR131W] or MNL2 [YLR057W]
   Note: added after new annotation (PR #142)

9. GDP-mannose:glycolipid 1,2-alpha-D-mannosyltransferase
   2 GDP-alpha-D-mannose + G00005 <-> 2 H+ + 2 GDP + G10526  (cytoplasm)
   Genes: ALG11 [YNL048W]
   Note: added after new annotation (PR #142)

10. GDP-mannose:glycolipid 1,2-alpha-D-mannosyltransferase
   2 GDP-alpha-D-mannose + G10526 <-> 2 H+ + 2 GDP + G00006  (cytoplasm)
   Genes: ALG11 [YNL048W]
   Note: added after new annotation (PR #142)